bin51.mdl (vicru93/Community-scale-metabolic-modelling-in-AD): Starch and sucrose metabolism
Organism: an organism or community that the file does not name
5 reactions and 8 genes.
The model file names no subsystems; reactions are grouped by the subsystem or pathway that their identifiers have in BiGG, VMH, KEGG or MetaCyc, so a group may be only a fragment of its pathway.

reaction | equation | compartment | EC | gene rule | PMID
ATP:alpha-D-glucose-1-phosphate adenylyltransferase | ATP + Glucose-1-phosphate → PPi + ADPglucose | cytosol | 2.7.7.27 | bin51.fa_assembly.RAST.CDS.2471 and bin51.fa_assembly.RAST.CDS.2471_mRNA | -
Trehalose-6-phosphate phosphohydrolase | H2O + Trehalose 6-phosphate → Phosphate + TRHL | cytosol | 3.1.3.12 | bin51.fa_assembly.RAST.CDS.309 and bin51.fa_assembly.RAST.CDS.309_mRNA | -
Amylomaltase (maltotriose) | Maltose + Amylotriose ⇌ D-Glucose + Maltotetraose | cytosol | 2.4.1.8, 3.2.1.20, 4.2.1.131, 2.4.1.25 | bin51.fa_assembly.RAST.CDS.2547_mRNA and bin51.fa_assembly.RAST.CDS.2530 and bin51.fa_assembly.RAST.CDS.2547 and bin51.fa_assembly.RAST.CDS.2530_mRNA | -
Amylomaltase (maltotetraose) | Maltose + Maltotetraose ⇌ D-Glucose + Maltopentaose | cytosol | 2.4.1.8, 3.2.1.20, 4.2.1.131, 2.4.1.25 | bin51.fa_assembly.RAST.CDS.2547_mRNA and bin51.fa_assembly.RAST.CDS.2530 and bin51.fa_assembly.RAST.CDS.2547 and bin51.fa_assembly.RAST.CDS.2530_mRNA | -
Amylomaltase (maltopentaose) | Maltose + Maltopentaose ⇌ D-Glucose + Maltohexaose | cytosol | 2.4.1.8, 3.2.1.20, 4.2.1.131, 2.4.1.25 | bin51.fa_assembly.RAST.CDS.2547_mRNA and bin51.fa_assembly.RAST.CDS.2530 and bin51.fa_assembly.RAST.CDS.2547 and bin51.fa_assembly.RAST.CDS.2530_mRNA | -

Genes: bin51.fa_assembly.RAST.CDS.2547_mRNA, bin51.fa_assembly.RAST.CDS.2530, bin51.fa_assembly.RAST.CDS.2547, bin51.fa_assembly.RAST.CDS.2530_mRNA, bin51.fa_assembly.RAST.CDS.2471, bin51.fa_assembly.RAST.CDS.2471_mRNA, bin51.fa_assembly.RAST.CDS.309, bin51.fa_assembly.RAST.CDS.309_mRNA